A KEGG organism pathway
Organism: Chlamydia trachomatis B/TZ1A828/OT (Prokaryotes > Bacteria > Chlamydiota > Chlamydia)
Projected from a reference pathway through KEGG orthologs, so not all of it need apply to this organism.

## Reactions
* Phenol => 4-Hydroxybenzoate. 4-Hydroxybenzoate <=> Phenol + CO2 (R01238, EC 4.1.1.61). Catalysed by flavin prenyltransferase: CTB_2141.

This pathway is Degradation of aromatic compounds - Chlamydia trachomatis B/TZ1A828/OT.
KEGG pathway ctz01220
Class: Pathway map

Microorganisms are known to be capable of degrading diverse chemical substances including man-made chemicals in the environment that are mostly aromatic compounds. This diagram illustrates combination patterns of reaction modules for biodegradation of aromatic compounds, consisting of three main types of ring dihydroxylation modules, followed by meta- or ortho-cleavage modules, together with an optional preprocessing module for converting methyl group to carboxyl group on the aromatic ring.
